One subsystem of 1848903.5 (emmamglass/ProbioticsAndWomensHealth), a genome-scale metabolic model of Capnocytophaga canis: 12 reactions and 15 genes.
The model file names no subsystems; reactions are grouped by the subsystem or pathway that their identifiers have in BiGG, VMH, KEGG or MetaCyc, so a group may be only a fragment of its pathway.
Gene identifiers with a prefix, such as caph:CGC49_00810, appear to be sequence matches in KEGG and can belong to other species.

- Succinate + ATP + CoA ⇌ ADP + Phosphate + Succinyl-CoA in the cytosol. Succinate Thiokinase (EC 6.2.1.5), encoded by caph:CGC49_00810 or caph:CGC49_02325.
- Dihydrolipoamide-E + Succinyl-CoA ⇌ S-Succinyldihydrolipoamide-E + CoA in the cytosol. 2-oxoacid dehydrogenase family protein (EC 2.3.1.61), encoded by caph:CGC49_09445 or clk:CGC53_08620.
- 3-Carboxy-1-hydroxypropyl-ThPP + Enzyme N6-(lipoyl)lysine ⇌ TPP + S-Succinyldihydrolipoamide-E in the cytosol. 2-oxoglutarate dehydrogenase E1 component, putative / oxoglutarate decarboxylase, putative / alpha-ketoglutaric dehydrogenase, putative (EC 1.2.4.2), encoded by caph:CGC49_09425.
- 2-Oxoglutarate + TPP + H+ → 3-Carboxy-1-hydroxypropyl-ThPP + CO2 in the cytosol. 2-Oxoglutarate Dehydrogenase E1 Component, Putative / Oxoglutarate Decarboxylase, Putative / Alpha-Ketoglutaric Dehydrogenase, Putative (EC 1.2.4.2), encoded by caph:CGC49_09425.
- L-Malate ⇌ Fumarate + H2O in the cytosol. Fumarate Hydratase (EC 4.2.1.2), encoded by capq:CGC52_00785.
- Q + Succinate ⇌ QH2 + Fumarate in the cytosol. Complex_II (EC 1.3.5.1), encoded by caba:SBC2_75270 or caph:CGC49_03120 or caph:CGC49_03105 or caph:CGC49_03115.
- NAD + L-Malate ⇌ NADH + Oxaloacetate + H+ in the cytosol. Malate Dehydrogenase (Nad) (EC 1.1.1.299, 1.1.1.37), encoded by caph:CGC49_04525.
- Oxaloacetate + H2O + Acetyl-CoA → Citrate + CoA + H+ in the cytosol. Citrate Synthase (EC 2.3.3.1, 2.3.3.16, 2.3.3.3), encoded by capq:CGC52_08515.
- Citrate ⇌ H2O + cis-Aconitate in the cytosol. Aconitate Hydratase (EC 4.2.1.3, 4.2.1.4), encoded by capq:CGC52_06995 or hyf:DTO96_101282.
- cis-Aconitate + H2O ⇌ Isocitrate in the cytosol. Aconitate Hydratase, Cytoplasmic, Putative / Citrate Hydro-Lyase/Aconitase, Putative (EC 4.2.1.3), encoded by capq:CGC52_06995 or hyf:DTO96_101282.
- NADP + Isocitrate ⇌ NADPH + H+ + Oxalosuccinate in the cytosol. Isocitrate:Nadp+ Oxidoreductase (EC 1.1.1.42), encoded by caph:CGC49_07865.
- Oxalosuccinate + H+ → CO2 + 2-Oxoglutarate in the cytosol. IDH (ambiguous) (EC 1.1.1.42, 4.1.1.-), encoded by caph:CGC49_07865.

Subsystem: Citrate cycle (TCA cycle)